# Metabolic pathways - Bradyrhizobium ontarionense (part 3 of 7)
KEGG pathway boy01100
Organism: Bradyrhizobium ontarionense (Prokaryotes > Bacteria > Alphaproteobacteria > Bradyrhizobium)
Genes are placed on KEGG's reference pathway by orthology. The organism may not use every step.
Only part of this genome's gene assignments is listed here.

Pyruvate oxidation, pyruvate => acetyl-CoA (module M00307, complete in this genome)
Step 1: Pyruvate + Thiamin diphosphate => 2-(alpha-Hydroxyethyl)thiamine diphosphate. Pyruvate + Thiamin diphosphate <=> 2-(alpha-Hydroxyethyl)thiamine diphosphate + CO2 (R00014, EC 1.2.4.1, 2.2.1.6). Catalysed by pyruvate dehydrogenase E1 component subunit alpha: pdhA (LQG66_06485); pyruvate dehydrogenase E1 component subunit beta: LQG66_06480; pyruvate dehydrogenase E1 component: LQG66_11960, aceE (LQG66_12820); acetolactate synthase I/II/III large subunit: LQG66_05460, LQG66_07695, LQG66_11400, LQG66_17030, LQG66_33335; acetolactate synthase I/III small subunit: ilvN.
Step 2: 2-(alpha-Hydroxyethyl)thiamine diphosphate + Enzyme N6-(lipoyl)lysine <=> [Dihydrolipoyllysine-residue acetyltransferase] S-acetyldihydrolipoyllysine + Thiamin diphosphate (R03270, EC 1.2.4.1). Catalysed by pyruvate dehydrogenase E1 component subunit alpha: pdhA; pyruvate dehydrogenase E1 component subunit beta: LQG66_06480; pyruvate dehydrogenase E1 component: LQG66_11960, aceE.
Step 3: [Dihydrolipoyllysine-residue acetyltransferase] S-acetyldihydrolipoyllysine => Acetyl-CoA + Enzyme N6-(dihydrolipoyl)lysine. Acetyl-CoA + Enzyme N6-(dihydrolipoyl)lysine <=> CoA + [Dihydrolipoyllysine-residue acetyltransferase] S-acetyldihydrolipoyllysine (R02569, EC 2.3.1.12). Catalysed by pyruvate dehydrogenase E2 component (dihydrolipoyllysine-residue acetyltransferase): LQG66_06470, LQG66_12815.
* Alternative to steps 1-3: Pyruvate <=> Acetyl-CoA. Pyruvate + CoA + NAD+ <=> Acetyl-CoA + CO2 + NADH + H+ (R00209, EC 1.2.1.104). Catalysed by pyruvate dehydrogenase E1 component subunit alpha: pdhA; pyruvate dehydrogenase E1 component subunit beta: LQG66_06480; pyruvate dehydrogenase E1 component: LQG66_11960, aceE; dihydrolipoyl dehydrogenase: lpdA; pyruvate dehydrogenase E2 component (dihydrolipoyllysine-residue acetyltransferase): LQG66_06470, LQG66_12815. Alternatively: 2 Reduced ferredoxin + Acetyl-CoA + CO2 + 2 H+ <=> 2 Oxidized ferredoxin + Pyruvate + CoA (R01196, EC 1.2.7.11). Catalysed by 2-oxoglutarate/2-oxoacid ferredoxin oxidoreductase subunit alpha: LQG66_32125; 2-oxoglutarate/2-oxoacid ferredoxin oxidoreductase subunit beta: LQG66_32120.
Step 4: Enzyme N6-(dihydrolipoyl)lysine <=> Enzyme N6-(lipoyl)lysine. Reaction R07618 (lpdA), as in step 6 of module M00009.

Arginine biosynthesis, ornithine => arginine (module M00844, complete in this genome)
Step 1: Carbamoyl phosphate + L-Ornithine <=> L-Citrulline. Carbamoyl phosphate + L-Ornithine <=> Orthophosphate + L-Citrulline (R01398, EC 2.1.3.3). Catalysed by ornithine carbamoyltransferase: argF (LQG66_27125).
Step 2: L-Citrulline + L-Aspartate <=> N-(L-Arginino)succinate. ATP + L-Citrulline + L-Aspartate <=> AMP + Diphosphate + N-(L-Arginino)succinate (R01954, EC 6.3.4.5). Catalysed by argininosuccinate synthase: argG (LQG66_22485).
Step 3: N-(L-Arginino)succinate <=> L-Arginine + Fumarate. N-(L-Arginino)succinate <=> Fumarate + L-Arginine (R01086, EC 4.3.2.1). Catalysed by argininosuccinate lyase: argH (LQG66_28925).

Cysteine biosynthesis, serine => cysteine (module M00021, complete in this genome)
Step 1: L-Serine <=> O-Acetyl-L-serine. L-Serine + Acetyl-CoA <=> O-Acetyl-L-serine + CoA (R00586, EC 2.3.1.30). Catalysed by serine O-acetyltransferase: LQG66_01965, cysE (LQG66_09900), LQG66_13655, cysE (LQG66_34395).
Step 2: O-Acetyl-L-serine + Hydrogen sulfide <=> L-Cysteine. O-Acetyl-L-serine + Hydrogen sulfide <=> L-Cysteine + Acetate (R00897, EC 2.5.1.47). Catalysed by cysteine synthase: LQG66_04480, LQG66_05730, cysK (LQG66_06010), cysK (LQG66_17610).

Polyamine biosynthesis, arginine => ornithine => putrescine (module M00134, complete in this genome)
Step 1: L-Arginine <=> L-Ornithine. L-Arginine + H2O <=> L-Ornithine + Urea (R00551, EC 3.5.3.1). Catalysed by arginase: rocF (LQG66_34720).
Step 2: L-Ornithine <=> Putrescine. L-Ornithine <=> Putrescine + CO2 (R00670, EC 4.1.1.17). Catalysed by ornithine decarboxylase: LQG66_36920.

Glutathione biosynthesis, glutamate => glutathione (module M00118, complete in this genome)
Step 1: L-Glutamate <=> gamma-L-Glutamyl-L-cysteine. ATP + L-Glutamate + L-Cysteine <=> ADP + Orthophosphate + gamma-L-Glutamyl-L-cysteine (R00894, EC 6.3.2.2). Catalysed by glutamate---cysteine ligase: LQG66_27480.
Step 2: gamma-L-Glutamyl-L-cysteine <=> Glutathione. ATP + gamma-L-Glutamyl-L-cysteine + Glycine <=> ADP + Orthophosphate + Glutathione (R00497, EC 6.3.2.3). Catalysed by glutathione synthase: gshB (LQG66_23050).

Proline biosynthesis, glutamate => proline (module M00015, complete in this genome)
Step 1: L-Glutamate <=> L-Glutamyl 5-phosphate. ATP + L-Glutamate <=> ADP + L-Glutamyl 5-phosphate (R00239, EC 2.7.2.11). Catalysed by glutamate 5-kinase: proB (LQG66_21540).
Step 2: L-Glutamyl 5-phosphate <=> L-Glutamate 5-semialdehyde. Reaction R03313.
Step 3: L-Glutamate 5-semialdehyde <=> (S)-1-Pyrroline-5-carboxylate. L-Glutamate 5-semialdehyde <=> (S)-1-Pyrroline-5-carboxylate + H2O (R03314). Non-enzymatic.
Step 4: (S)-1-Pyrroline-5-carboxylate <=> L-Proline. L-Proline + NADP+ <=> (S)-1-Pyrroline-5-carboxylate + NADPH + H+ (R01251, EC 1.5.1.2). Catalysed by pyrroline-5-carboxylate reductase: proC (LQG66_30840).

Leucine biosynthesis, 2-oxoisovalerate => 2-oxoisocaproate (module M00432, complete in this genome)
Step 1: 3-Methyl-2-oxobutanoic acid + Acetyl-CoA <=> alpha-Isopropylmalate. Reaction R01213.
Step 2: alpha-Isopropylmalate => (2R,3S)-3-Isopropylmalate. alpha-Isopropylmalate <=> 2-Isopropylmaleate + H2O (R03968, EC 4.2.1.33). Catalysed by 3-isopropylmalate/(R)-2-methylmalate dehydratase large subunit: leuC (LQG66_21845), leuC (LQG66_33840); 3-isopropylmalate/(R)-2-methylmalate dehydratase small subunit: leuD (LQG66_21880), leuD (LQG66_33835). Then: (2R,3S)-3-Isopropylmalate <=> 2-Isopropylmaleate + H2O (R04001, EC 4.2.1.33). Catalysed by 3-isopropylmalate/(R)-2-methylmalate dehydratase large subunit: leuC; 3-isopropylmalate/(R)-2-methylmalate dehydratase small subunit: leuD.
Step 3: (2R,3S)-3-Isopropylmalate <=> 4-Methyl-2-oxopentanoate. Reaction R04426 then R01652.

dTDP-L-Rha biosynthesis, Glc-1P => dTDP-L-Rha (module M00793, complete in this genome)
Step 1: D-Glucose 1-phosphate <=> dTDP-glucose. dTTP + D-Glucose 1-phosphate <=> Diphosphate + dTDP-glucose (R02328, EC 2.7.7.24). Catalysed by glucose-1-phosphate thymidylyltransferase: rfbA (LQG66_21120).
Step 2: dTDP-glucose <=> dTDP-4-oxo-6-deoxy-D-glucose. Reaction R06513.
Step 3: dTDP-4-oxo-6-deoxy-D-glucose <=> dTDP-4-dehydro-beta-L-rhamnose. Reaction R06514.
Step 4: dTDP-4-dehydro-beta-L-rhamnose <=> dTDP-L-rhamnose. dTDP-L-rhamnose + NADP+ <=> dTDP-4-dehydro-beta-L-rhamnose + NADPH + H+ (R02777, EC 1.1.1.133). Catalysed by dTDP-4-dehydrorhamnose reductase: rfbD (LQG66_21110).

Proline degradation, proline => glutamate (module M00970, complete in this genome)
Step 1: L-Proline <=> (S)-1-Pyrroline-5-carboxylate. L-Proline + Quinone <=> (S)-1-Pyrroline-5-carboxylate + Hydroquinone (R01253, EC 1.5.5.2). Catalysed by RHH-type transcriptional regulator, proline utilization regulon repressor / proline dehydrogenase / delta 1-pyrroline-5-carboxylate dehydrogenase: putA (LQG66_26515).
Step 2: (S)-1-Pyrroline-5-carboxylate <=> L-Glutamate 5-semialdehyde. L-Glutamate 5-semialdehyde <=> (S)-1-Pyrroline-5-carboxylate + H2O (R03314). Non-enzymatic.
Step 3: L-Glutamate 5-semialdehyde <=> L-Glutamate. L-Glutamate 5-semialdehyde + NADP+ + H2O <=> L-Glutamate + NADPH + H+ (R13148, EC 1.2.1.88). Catalysed by RHH-type transcriptional regulator, proline utilization regulon repressor / proline dehydrogenase / delta 1-pyrroline-5-carboxylate dehydrogenase: putA.

Reductive citrate cycle (Arnon-Buchanan cycle) (module M00173, partly present)
Step 1: Acetyl-CoA <=> Pyruvate. Reaction R01196 (LQG66_32125, LQG66_32120), as in the alternative to steps 1-3 of module M00307.
Step 2: Pyruvate <=> Phosphoenolpyruvate. ATP + Pyruvate + H2O <=> AMP + Phosphoenolpyruvate + Orthophosphate (R00199, EC 2.7.9.2). Catalysed by pyruvate, water dikinase: ppsA (LQG66_16205), LQG66_18435, LQG66_18440. Alternatively: ATP + Pyruvate + Orthophosphate <=> AMP + Phosphoenolpyruvate + Diphosphate (R00206, EC 2.7.9.1). Catalysed by pyruvate, orthophosphate dikinase: ppdK (LQG66_13970), LQG66_29450.
Step 3: Phosphoenolpyruvate <=> Oxaloacetate. Orthophosphate + Oxaloacetate <=> H2O + Phosphoenolpyruvate + CO2 (R00345, EC 4.1.1.31). Catalysed by phosphoenolpyruvate carboxylase: ppc (LQG66_11460).
Step 4: Oxaloacetate <=> (S)-Malate. Reaction R00342 (mdh), as in step 10 of module M00009.
Step 5: (S)-Malate <=> Fumarate. Reaction R01082 (LQG66_36175, fumC), as in step 9 of module M00009.
Step 6: Fumarate <=> Succinate. Reaction R02164 (sdhA, LQG66_22520, sdhC, sdhD, frdA, LQG66_28770, LQG66_28775, frdD), as in step 8 of module M00009.
Step 7: Succinate <=> Succinyl-CoA. Reaction R00405 (sucD, sucC), as in step 7 of module M00009.
Step 8: Succinyl-CoA <=> 2-Oxoglutarate. Reaction R01197 (LQG66_32125, LQG66_32120), as in the alternative to steps 4-5 of module M00009.
Step 9: 2-Oxoglutarate <=> Isocitrate. Reaction R00267 (LQG66_36445), as in step 3 of module M00009.
Step 10: Isocitrate <=> cis-Aconitate. Reaction R01900 (acnA), as in step 2 of module M00009.
Step 11: cis-Aconitate <=> Citrate. Reaction R01325 (acnA), as in step 2 of module M00009.
Step 12: Citrate <=> (3S)-Citryl-CoA. Reaction R01322.
Step 13: (3S)-Citryl-CoA <=> Oxaloacetate + Acetyl-CoA. Reaction R00354.

Reductive pentose phosphate cycle (Calvin cycle) (module M00165, partly present)
Step 1: CO2 + D-Ribulose 1,5-bisphosphate <=> 3-Phospho-D-glycerate. Reaction R00024.
Step 2: 3-Phospho-D-glycerate <=> 3-Phospho-D-glyceroyl phosphate. Reaction R01512 (LQG66_19185), as in step 7 of module M00001.
Step 3: 3-Phospho-D-glyceroyl phosphate <=> D-Glyceraldehyde 3-phosphate. Reaction R01061 (gap), as in step 6 of module M00001.
Step 4: D-Glyceraldehyde 3-phosphate <=> Glycerone phosphate. Reaction R01015 (tpiA), as in step 5 of module M00001.
Step 5: D-Glyceraldehyde 3-phosphate + Glycerone phosphate <=> D-Fructose 1,6-bisphosphate. Reaction R01068 (LQG66_19200, fba), as in step 4 of module M00001.
Step 6: D-Fructose 1,6-bisphosphate <=> D-Fructose 6-phosphate. Reaction R00762 (LQG66_15805, glpX), as in step 8 of module M00003.
Step 7: D-Fructose 6-phosphate + D-Glyceraldehyde 3-phosphate <=> D-Erythrose 4-phosphate + D-Xylulose 5-phosphate. Reaction R01067.
Step 8: D-Erythrose 4-phosphate + Glycerone phosphate <=> Sedoheptulose 1,7-bisphosphate. Sedoheptulose 1,7-bisphosphate <=> Glycerone phosphate + D-Erythrose 4-phosphate (R01829, EC 4.1.2.13). Catalysed by fructose-bisphosphate aldolase, class I: LQG66_19200; fructose-bisphosphate aldolase, class II: fba.
Step 9: From the product of step 7: D-Erythrose 4-phosphate + D-Fructose 6-phosphate <=> Sedoheptulose 7-phosphate + D-Glyceraldehyde 3-phosphate. Reaction R08575 (LQG66_32080), as in step 2 of module M00007.
Step 10: From the product of step 8: Sedoheptulose 1,7-bisphosphate <=> Sedoheptulose 7-phosphate. Sedoheptulose 1,7-bisphosphate + H2O <=> Sedoheptulose 7-phosphate + Orthophosphate (R01845, EC 3.1.3.11, 3.1.3.37). Catalysed by fructose-1,6-bisphosphatase II / sedoheptulose-1,7-bisphosphatase: glpX.
Step 11: Sedoheptulose 7-phosphate + D-Glyceraldehyde 3-phosphate <=> D-Ribose 5-phosphate + D-Xylulose 5-phosphate. Reaction R01641.
Step 12: D-Ribose 5-phosphate <=> D-Ribulose 5-phosphate. Reaction R01056 (rpiA, rpiB), as in step 5 of module M00007.
Step 13: From the product of step 11: D-Xylulose 5-phosphate <=> D-Ribulose 5-phosphate. Reaction R01529 (rpe), as in step 4 of module M00007.
Step 14: D-Ribulose 5-phosphate <=> D-Ribulose 1,5-bisphosphate. Reaction R01523.

Methionine biosynthesis, aspartate => homoserine => methionine (module M00017, partly present)
Step 1: L-Aspartate <=> 4-Phospho-L-aspartate. Reaction R00480 (LQG66_24355), as in step 1 of module M00016.
Step 2: 4-Phospho-L-aspartate <=> L-Aspartate 4-semialdehyde. Reaction R02291 (LQG66_06025, LQG66_21910), as in step 2 of module M00016.
Step 3: L-Aspartate 4-semialdehyde <=> L-Homoserine. Reaction R01773 (LQG66_04320), as in step 3 of module M00018. Alternatively: Reaction R01775 (LQG66_04320), as in step 3 of module M00018.
Step 4: L-Homoserine <=> O-Succinyl-L-homoserine. Succinyl-CoA + L-Homoserine <=> CoA + O-Succinyl-L-homoserine (R01777, EC 2.3.1.46). Catalysed by homoserine O-acetyltransferase/O-succinyltransferase: LQG66_24770, LQG66_29105, LQG66_31060, LQG66_32525; homoserine O-succinyltransferase/O-acetyltransferase: LQG66_26520.
Step 5: O-Succinyl-L-homoserine <=> L-Cystathionine. Reaction R03260.
Step 6: From the product of step 3: L-Homoserine <=> O-Phospho-L-homoserine. Reaction R01771 (LQG66_28195), as in step 4 of module M00018.
Step 7: O-Phospho-L-homoserine <=> L-Cystathionine. Reaction R13363.
Step 8: L-Cystathionine <=> L-Homocysteine. L-Cystathionine + H2O <=> L-Homocysteine + Ammonia + Pyruvate (R01286, EC 4.4.1.13). Catalysed by cysteine-S-conjugate beta-lyase: LQG66_04085, metC (LQG66_05755), LQG66_26225.
Step 9: L-Homocysteine <=> L-Methionine. 5-Methyltetrahydrofolate + L-Homocysteine <=> Tetrahydrofolate + L-Methionine (R00946, EC 2.1.1.13). Catalysed by 5-methyltetrahydrofolate--homocysteine methyltransferase: metH (LQG66_19830). Alternatively: 5-Methyltetrahydropteroyltri-L-glutamate + L-Homocysteine <=> Tetrahydropteroyltri-L-glutamate + L-Methionine (R04405, EC 2.1.1.14). Catalysed by 5-methyltetrahydropteroyltriglutamate--homocysteine methyltransferase: LQG66_10070, LQG66_14755, metE (LQG66_25765).

C5 isoprenoid biosynthesis, non-mevalonate pathway (module M00096, partly present)
Step 1: D-Glyceraldehyde 3-phosphate + Pyruvate <=> 1-Deoxy-D-xylulose 5-phosphate. Pyruvate + D-Glyceraldehyde 3-phosphate <=> 1-Deoxy-D-xylulose 5-phosphate + CO2 (R05636, EC 2.2.1.7). Catalysed by 1-deoxy-D-xylulose-5-phosphate synthase: dxs (LQG66_13290).
Step 2: 1-Deoxy-D-xylulose 5-phosphate <=> 2-C-Methyl-D-erythritol 4-phosphate. 2-C-Methyl-D-erythritol 4-phosphate + NADP+ <=> 1-Deoxy-D-xylulose 5-phosphate + NADPH + H+ (R05688, EC 1.1.1.267). Catalysed by 1-deoxy-D-xylulose-5-phosphate reductoisomerase: dxr (LQG66_06765).
Step 3: 2-C-Methyl-D-erythritol 4-phosphate <=> 4-(Cytidine 5'-diphospho)-2-C-methyl-D-erythritol. 2-C-Methyl-D-erythritol 4-phosphate + CTP <=> 4-(Cytidine 5'-diphospho)-2-C-methyl-D-erythritol + Diphosphate (R05633, EC 2.7.7.60). Catalysed by 2-C-methyl-D-erythritol 4-phosphate cytidylyltransferase / 2-C-methyl-D-erythritol 2,4-cyclodiphosphate synthase: LQG66_05555.
Step 4: 4-(Cytidine 5'-diphospho)-2-C-methyl-D-erythritol <=> 2-Phospho-4-(cytidine 5'-diphospho)-2-C-methyl-D-erythritol. 4-(Cytidine 5'-diphospho)-2-C-methyl-D-erythritol + ATP <=> 2-Phospho-4-(cytidine 5'-diphospho)-2-C-methyl-D-erythritol + ADP (R05634, EC 2.7.1.148). Catalysed by 4-diphosphocytidyl-2-C-methyl-D-erythritol kinase: LQG66_14030.
Step 5: 2-Phospho-4-(cytidine 5'-diphospho)-2-C-methyl-D-erythritol <=> 2-C-Methyl-D-erythritol 2,4-cyclodiphosphate. 2-Phospho-4-(cytidine 5'-diphospho)-2-C-methyl-D-erythritol <=> 2-C-Methyl-D-erythritol 2,4-cyclodiphosphate + CMP (R05637, EC 4.6.1.12). Catalysed by 2-C-methyl-D-erythritol 4-phosphate cytidylyltransferase / 2-C-methyl-D-erythritol 2,4-cyclodiphosphate synthase: LQG66_05555.
Step 6: 2-C-Methyl-D-erythritol 2,4-cyclodiphosphate <=> 1-Hydroxy-2-methyl-2-butenyl 4-diphosphate. 2-C-Methyl-D-erythritol 2,4-cyclodiphosphate + 2 Reduced ferredoxin <=> 1-Hydroxy-2-methyl-2-butenyl 4-diphosphate + H2O + 2 Oxidized ferredoxin (R08689, EC 1.17.7.1). Catalysed by (E)-4-hydroxy-3-methylbut-2-enyl-diphosphate synthase: ispG (LQG66_24230). Alternatively: 1-Hydroxy-2-methyl-2-butenyl 4-diphosphate + H2O + Oxidized flavodoxin <=> 2-C-Methyl-D-erythritol 2,4-cyclodiphosphate + Reduced flavodoxin (R10859, EC 1.17.7.3). Catalysed by (E)-4-hydroxy-3-methylbut-2-enyl-diphosphate synthase: ispG.
Step 7: 1-Hydroxy-2-methyl-2-butenyl 4-diphosphate <=> Isopentenyl diphosphate. 1-Hydroxy-2-methyl-2-butenyl 4-diphosphate + 2 Reduced ferredoxin + 2 H+ <=> Isopentenyl diphosphate + 2 Oxidized ferredoxin + H2O (R05884, EC 1.17.7.4). Catalysed by 4-hydroxy-3-methylbut-2-en-1-yl diphosphate reductase: ispH (LQG66_11215), ispH (LQG66_28190).
Step 8: Isopentenyl diphosphate <=> Dimethylallyl diphosphate. Reaction R01123.

Formaldehyde assimilation, serine pathway (module M00346, partly present)
Step 1: Glycine <=> L-Serine. 5,10-Methylenetetrahydrofolate + Glycine + H2O <=> Tetrahydrofolate + L-Serine (R00945, EC 2.1.2.1). Catalysed by glycine hydroxymethyltransferase: LQG66_07530.
Step 2: L-Serine <=> Hydroxypyruvate. L-Serine + Glyoxylate <=> Hydroxypyruvate + Glycine (R00588, EC 2.6.1.45). Catalysed by alanine-glyoxylate transaminase / serine-glyoxylate transaminase / serine-pyruvate transaminase: LQG66_20895, LQG66_34910, LQG66_34915.
Step 3: Hydroxypyruvate <=> D-Glycerate. D-Glycerate + NAD+ <=> Hydroxypyruvate + NADH + H+ (R01388, EC 1.1.1.81). Catalysed by glyoxylate/hydroxypyruvate reductase: LQG66_03300, LQG66_16855, LQG66_19020.
Step 4: D-Glycerate <=> 2-Phospho-D-glycerate. D-Glycerate + ATP <=> 2-Phospho-D-glycerate + ADP (R08572, EC 2.7.1.165). Catalysed by glycerate 2-kinase: LQG66_19935.
Step 5: 2-Phospho-D-glycerate <=> Phosphoenolpyruvate. Reaction R00658 (eno), as in step 9 of module M00001.
Step 6: Phosphoenolpyruvate <=> Oxaloacetate. Reaction R00345 (ppc), as in step 3 of module M00173.
Step 7: Oxaloacetate <=> (S)-Malate. Reaction R00342 (mdh), as in step 10 of module M00009.
Step 8: (S)-Malate <=> L-Malyl-CoA. Reaction R01256.
Step 9: L-Malyl-CoA <=> Glyoxylate. Reaction R00473.
Step 10: Glyoxylate <=> Glycine. Reaction R00588 (LQG66_20895, LQG66_34910, LQG66_34915), as in step 2 of module M00346.

Heme biosynthesis, plants and bacteria, glutamate => heme (module M00121, partly present)
Step 1: L-Glutamate <=> L-Glutamyl-tRNA(Glu). tRNA(Glu) + L-Glutamate + ATP <=> L-Glutamyl-tRNA(Glu) + Diphosphate + AMP (R05578, EC 6.1.1.17). Catalysed by glutamyl-tRNA synthetase: gltX (LQG66_06715).
Step 2: L-Glutamyl-tRNA(Glu) <=> (S)-4-Amino-5-oxopentanoate. Reaction R04109.
Step 3: (S)-4-Amino-5-oxopentanoate <=> 5-Aminolevulinate. Reaction R02272.
Step 4: 5-Aminolevulinate <=> Porphobilinogen. 2 5-Aminolevulinate <=> Porphobilinogen + 2 H2O (R00036, EC 4.2.1.24). Catalysed by porphobilinogen synthase: hemB (LQG66_07560).
Step 5: Porphobilinogen <=> Hydroxymethylbilane. 4 Porphobilinogen + H2O <=> Hydroxymethylbilane + 4 Ammonia (R00084, EC 2.5.1.61). Catalysed by hydroxymethylbilane synthase: hemC (LQG66_14740).
Step 6: Hydroxymethylbilane <=> Uroporphyrinogen III. Reaction R03165.
Step 7: Uroporphyrinogen III <=> Coproporphyrinogen III. Uroporphyrinogen III <=> Coproporphyrinogen III + 4 CO2 (R03197, EC 4.1.1.37). Catalysed by uroporphyrinogen decarboxylase: hemE (LQG66_14735).
Step 8: Coproporphyrinogen III <=> Protoporphyrinogen IX. Coproporphyrinogen III + Oxygen <=> Protoporphyrinogen IX + 2 CO2 + 2 H2O (R03220, EC 1.3.3.3). Catalysed by coproporphyrinogen III oxidase: hemF (LQG66_14260). Alternatively: Coproporphyrinogen III + 2 S-Adenosyl-L-methionine <=> Protoporphyrinogen IX + 2 CO2 + 2 L-Methionine + 2 5'-Deoxyadenosine (R06895, EC 1.3.98.3). Catalysed by oxygen-independent coproporphyrinogen III oxidase: hemN (LQG66_18625).
Step 9: Protoporphyrinogen IX <=> Protoporphyrin. Reaction R03222 or R09489 or R12605.
Step 10: Protoporphyrin <=> Heme. Protoporphyrin + Fe2+ <=> Heme + 2 H+ (R00310, EC 4.98.1.1). Catalysed by protoporphyrin/coproporphyrin ferrochelatase: hemH (LQG66_29855).

KDO2-lipid A biosynthesis, Raetz pathway, LpxL-LpxM type (module M00060, partly present)
Step 1: UDP-N-acetyl-alpha-D-glucosamine <=> UDP-3-O-(3-hydroxytetradecanoyl)-N-acetylglucosamine. (3R)-3-Hydroxytetradecanoyl-[acyl-carrier protein] + UDP-N-acetyl-alpha-D-glucosamine <=> Acyl-carrier protein + UDP-3-O-(3-hydroxytetradecanoyl)-N-acetylglucosamine (R04567, EC 2.3.1.129). Catalysed by UDP-N-acetylglucosamine acyltransferase: lpxA (LQG66_06740).
Step 2: UDP-3-O-(3-hydroxytetradecanoyl)-N-acetylglucosamine <=> UDP-3-O-(3-hydroxytetradecanoyl)-D-glucosamine. UDP-3-O-(3-hydroxytetradecanoyl)-N-acetylglucosamine + H2O <=> UDP-3-O-(3-hydroxytetradecanoyl)-D-glucosamine + Acetate (R04587, EC 3.5.1.108). Catalysed by UDP-3-O-[3-hydroxymyristoyl] N-acetylglucosamine deacetylase: lpxC (LQG66_32925).
Step 3: UDP-3-O-(3-hydroxytetradecanoyl)-D-glucosamine <=> UDP-2,3-bis(3-hydroxytetradecanoyl)glucosamine. UDP-3-O-(3-hydroxytetradecanoyl)-D-glucosamine + (3R)-3-Hydroxytetradecanoyl-[acyl-carrier protein] <=> UDP-2,3-bis(3-hydroxytetradecanoyl)glucosamine + Acyl-carrier protein (R04550, EC 2.3.1.191). Catalysed by UDP-3-O-[3-hydroxymyristoyl] glucosamine N-acyltransferase: lpxD (LQG66_06750), lpxD (LQG66_32800).
Step 4: UDP-2,3-bis(3-hydroxytetradecanoyl)glucosamine <=> Lipid X. UDP-2,3-bis(3-hydroxytetradecanoyl)glucosamine + H2O <=> UMP + Lipid X (R04549, EC 3.6.1.54). Catalysed by UDP-2,3-diacylglucosamine hydrolase: lpxI (LQG66_06735).
Step 5: UDP-2,3-bis(3-hydroxytetradecanoyl)glucosamine + Lipid X <=> Lipid A disaccharide. UDP-2,3-bis(3-hydroxytetradecanoyl)glucosamine + Lipid X <=> UDP + Lipid A disaccharide (R04606, EC 2.4.1.182). Catalysed by lipid-A-disaccharide synthase: lpxB (LQG66_06730).
Step 6: Lipid A disaccharide <=> 2,3,2'3'-Tetrakis(3-hydroxytetradecanoyl)-D-glucosaminyl-1,6-beta-D-glucosamine 1,4'-bisphosphate. ATP + Lipid A disaccharide <=> ADP + 2,3,2'3'-Tetrakis(3-hydroxytetradecanoyl)-D-glucosaminyl-1,6-beta-D-glucosamine 1,4'-bisphosphate (R04657, EC 2.7.1.130). Catalysed by tetraacyldisaccharide 4'-kinase: lpxK (LQG66_30540).
Step 7: 2,3,2'3'-Tetrakis(3-hydroxytetradecanoyl)-D-glucosaminyl-1,6-beta-D-glucosamine 1,4'-bisphosphate <=> 3-Deoxy-D-manno-octulosonyl-lipid IV(A). Reaction R04658.
Step 8: 3-Deoxy-D-manno-octulosonyl-lipid IV(A) <=> KDO2-lipid IVA. Reaction R05074.
Step 9: KDO2-lipid IVA <=> Lauroyl-KDO2-lipid IV(A). Reaction R05146.
Step 10: Lauroyl-KDO2-lipid IV(A) <=> KDO2-lipid A. Reaction R05075.

Tyrosine degradation, tyrosine => homogentisate (module M00044, partly present)
Step 1: L-Tyrosine <=> 3-(4-Hydroxyphenyl)pyruvate. L-Tyrosine + 2-Oxoglutarate <=> 3-(4-Hydroxyphenyl)pyruvate + L-Glutamate (R00734, EC 2.6.1.1). Catalysed by aspartate aminotransferase: LQG66_23870, LQG66_31190.
Step 2: 3-(4-Hydroxyphenyl)pyruvate <=> Homogentisate. 3-(4-Hydroxyphenyl)pyruvate + Oxygen <=> Homogentisate + CO2 (R02521, EC 1.13.11.27). Catalysed by 4-hydroxyphenylpyruvate dioxygenase: hppD (LQG66_20775).
Step 3: Homogentisate <=> 4-Maleylacetoacetate. Homogentisate + Oxygen <=> 4-Maleylacetoacetate (R02519, EC 1.13.11.5). Catalysed by homogentisate 1,2-dioxygenase: hmgA (LQG66_20795).
Step 4: 4-Maleylacetoacetate <=> 4-Fumarylacetoacetate (R03181, EC 5.2.1.2). Catalysed by maleylacetoacetate isomerase: maiA (LQG66_16495), maiA (LQG66_24850).
Step 5: 4-Fumarylacetoacetate <=> Acetoacetate + Fumarate. Acetoacetate + Fumarate <=> 4-Fumarylacetoacetate + H2O (R01364, EC 3.7.1.2). Catalysed by fumarylacetoacetase: fahA (LQG66_20790).

Siroheme biosynthesis, glutamyl-tRNA => siroheme (module M00846, partly present)
Step 1: L-Glutamyl-tRNA(Glu) <=> (S)-4-Amino-5-oxopentanoate. Reaction R04109.
Step 2: (S)-4-Amino-5-oxopentanoate <=> 5-Aminolevulinate. Reaction R02272.
Step 3: 5-Aminolevulinate <=> Porphobilinogen. Reaction R00036 (hemB), as in step 4 of module M00121.
Step 4: Porphobilinogen <=> Hydroxymethylbilane. Reaction R00084 (hemC), as in step 5 of module M00121.
Step 5: Hydroxymethylbilane <=> Uroporphyrinogen III. Reaction R03165.
Step 6: Uroporphyrinogen III <=> Precorrin 2. 2 S-Adenosyl-L-methionine + Uroporphyrinogen III <=> 2 S-Adenosyl-L-homocysteine + Precorrin 2 (R03194, EC 2.1.1.107). Catalysed by uroporphyrin-III C-methyltransferase / precorrin-2 dehydrogenase / sirohydrochlorin ferrochelatase: cysG (LQG66_19460).
Step 7: Precorrin 2 <=> Sirohydrochlorin. Precorrin 2 + NAD+ <=> Sirohydrochlorin + NADH + H+ (R03947, EC 1.3.1.76). Catalysed by uroporphyrin-III C-methyltransferase / precorrin-2 dehydrogenase / sirohydrochlorin ferrochelatase: cysG.
Step 8: Sirohydrochlorin <=> Siroheme. Siroheme + 2 H+ <=> Fe2+ + Sirohydrochlorin (R02864, EC 4.99.1.4). Catalysed by uroporphyrin-III C-methyltransferase / precorrin-2 dehydrogenase / sirohydrochlorin ferrochelatase: cysG.

Phenylacetate degradation, phenylaxetate => acetyl-CoA/succinyl-CoA (module M00878, partly present)
Step 1: Phenylacetic acid <=> Phenylacetyl-CoA. ATP + Phenylacetic acid + CoA <=> AMP + Diphosphate + Phenylacetyl-CoA (R02539, EC 6.2.1.30). Catalysed by phenylacetate-CoA ligase: paaF (LQG66_11735).
Step 2: Phenylacetyl-CoA <=> 2-(1,2-Epoxy-1,2-dihydrophenyl)acetyl-CoA. Phenylacetyl-CoA + Oxygen + NADPH + H+ <=> 2-(1,2-Epoxy-1,2-dihydrophenyl)acetyl-CoA + H2O + NADP+ (R09838, EC 1.14.13.149). Catalysed by ring-1,2-phenylacetyl-CoA epoxidase subunit PaaA: paaA (LQG66_11765); ring-1,2-phenylacetyl-CoA epoxidase subunit PaaB: paaB (LQG66_11760); ring-1,2-phenylacetyl-CoA epoxidase subunit PaaC: paaC (LQG66_11755); ring-1,2-phenylacetyl-CoA epoxidase subunit PaaD: paaJ (LQG66_11750); ring-1,2-phenylacetyl-CoA epoxidase subunit PaaE: paaK (LQG66_11745).
Step 3: 2-(1,2-Epoxy-1,2-dihydrophenyl)acetyl-CoA <=> 2-Oxepin-2(3H)-ylideneacetyl-CoA. Reaction R09837.
Step 4: 2-Oxepin-2(3H)-ylideneacetyl-CoA <=> 3-Oxo-5,6-dehydrosuberyl-CoA semialdehyde. Reaction R09836.
Step 5: 3-Oxo-5,6-dehydrosuberyl-CoA semialdehyde <=> 3-Oxo-5,6-dehydrosuberyl-CoA. Reaction R09820.
Step 6: 3-Oxo-5,6-dehydrosuberyl-CoA <=> 5-Carboxy-2-pentenoyl-CoA. Reaction R09839.
Step 7: 5-Carboxy-2-pentenoyl-CoA <=> (3S)-3-Hydroxyadipyl-CoA. 5-Carboxy-2-pentenoyl-CoA + H2O <=> (3S)-3-Hydroxyadipyl-CoA (R06942, EC 4.2.1.17). Catalysed by enoyl-CoA hydratase: LQG66_11060; 3-hydroxyacyl-CoA dehydrogenase / enoyl-CoA hydratase / 3-hydroxybutyryl-CoA epimerase: LQG66_27455.
Step 8: (3S)-3-Hydroxyadipyl-CoA <=> 3-Oxoadipyl-CoA. (3S)-3-Hydroxyadipyl-CoA + NAD+ <=> 3-Oxoadipyl-CoA + NADH + H+ (R06941, EC 1.1.1.157, 1.1.1.35). Catalysed by 3-hydroxybutyryl-CoA dehydrogenase: LQG66_03410, LQG66_12745, LQG66_28910, LQG66_33715; 3-hydroxyacyl-CoA dehydrogenase / enoyl-CoA hydratase / 3-hydroxybutyryl-CoA epimerase: LQG66_27455.
Step 9: 3-Oxoadipyl-CoA <=> Succinyl-CoA. Succinyl-CoA + Acetyl-CoA <=> CoA + 3-Oxoadipyl-CoA (R00829, EC 2.3.1.16). Catalysed by acetyl-CoA acyltransferase: LQG66_19880, LQG66_20140.

Ubiquinone biosynthesis, O2-independent, prokaryotes, chorismate (+ polyprenyl-PP) => ubiquinol (module M00989, partly present)
Step 1: Chorismate <=> 4-Hydroxybenzoate. Reaction R01302.
Step 2: 4-Hydroxybenzoate + all-trans-Polyprenyl diphosphate <=> 4-Hydroxy-3-polyprenylbenzoate. all-trans-Polyprenyl diphosphate + 4-Hydroxybenzoate <=> 4-Hydroxy-3-polyprenylbenzoate + Diphosphate (R05000, EC 2.5.1.39). Catalysed by 4-hydroxybenzoate polyprenyltransferase: ubiA (LQG66_30505).
Step 3: 4-Hydroxy-3-polyprenylbenzoate <=> 2-Polyprenylphenol. 2-Polyprenylphenol + CO2 <=> 4-Hydroxy-3-polyprenylbenzoate (R04985, EC 4.1.1.98). Catalysed by flavin prenyltransferase: LQG66_17590.
Step 4: 2-Polyprenylphenol <=> 2-Polyprenyl-6-hydroxyphenol. Reaction R13439.
Step 5: 2-Polyprenyl-6-hydroxyphenol <=> 2-Polyprenyl-6-methoxyphenol. 2-Polyprenyl-6-hydroxyphenol + S-Adenosyl-L-methionine <=> 2-Polyprenyl-6-methoxyphenol + S-Adenosyl-L-homocysteine (R08769, EC 2.1.1.222). Catalysed by 2-polyprenyl-6-hydroxyphenyl methylase / 3-demethylubiquinone-9 3-methyltransferase: ubiG (LQG66_24365).
Step 6: 2-Polyprenyl-6-methoxyphenol <=> 2-Methoxy-6-all-trans-polyprenyl-1,4-benzoquinol. Reaction R13440.
Step 7: 2-Methoxy-6-all-trans-polyprenyl-1,4-benzoquinol <=> 5-Methoxy-2-methyl-3-(all-trans-polyprenyl)benzene-1,4-diol. S-Adenosyl-L-methionine + 2-Methoxy-6-all-trans-polyprenyl-1,4-benzoquinol <=> S-Adenosyl-L-homocysteine + 5-Methoxy-2-methyl-3-(all-trans-polyprenyl)benzene-1,4-diol (R09737, EC 2.1.1.201). Catalysed by demethylmenaquinone methyltransferase / 2-methoxy-6-polyprenyl-1,4-benzoquinol methylase: ubiE (LQG66_23315).
Step 8: 5-Methoxy-2-methyl-3-(all-trans-polyprenyl)benzene-1,4-diol <=> 3-Demethylubiquinol. Reaction R13441.
Step 9: 3-Demethylubiquinol <=> Ubiquinol. S-Adenosyl-L-methionine + 3-Demethylubiquinol <=> S-Adenosyl-L-homocysteine + Ubiquinol (R12657, EC 2.1.1.64). Catalysed by 2-polyprenyl-6-hydroxyphenyl methylase / 3-demethylubiquinone-9 3-methyltransferase: ubiG.

Ornithine-ammonia cycle (module M00978, partly present)
Step 1: Ammonia <=> L-Glutamine. ATP + L-Glutamate + Ammonia <=> ADP + Orthophosphate + L-Glutamine (R00253, EC 6.3.1.2). Catalysed by glutamine synthetase: LQG66_03180, glnA (LQG66_07150), LQG66_27835.
Step 2: L-Glutamine <=> Carbamoyl phosphate. 2 ATP + L-Glutamine + HCO3- + H2O <=> 2 ADP + Orthophosphate + L-Glutamate + Carbamoyl phosphate (R00575, EC 6.3.5.5). Catalysed by carbamoyl-phosphate synthase large subunit: carB (LQG66_18385); carbamoyl-phosphate synthase small subunit: carA (LQG66_18325).
Step 3: Carbamoyl phosphate <=> L-Citrulline. Reaction R01398 (argF), as in step 1 of module M00844.
Step 4: L-Citrulline <=> N-(L-Arginino)succinate. Reaction R01954 (argG), as in step 2 of module M00844.
Step 5: N-(L-Arginino)succinate <=> L-Arginine. Reaction R01086 (argH), as in step 3 of module M00844.
Step 6: L-Arginine <=> CO2 + Ammonia. Reaction R13308.

Pyrimidine degradation, uracil => beta-alanine, thymine => 3-aminoisobutanoate (module M00046, partly present)
Step 1: Uracil <=> 5,6-Dihydrouracil. Reaction R00978 or R00977.
